Ruminococcus gnavus ATCC 29149 (medlocklab/iterative_pfba): D-Glutamine and D-glutamate metabolism
Organism: Mediterraneibacter gnavus ATCC 29149
4 reactions and 5 genes.
The model file names no subsystems; reactions are grouped by the subsystem or pathway that their identifiers have in BiGG, VMH, KEGG or MetaCyc, so a group may be only a fragment of its pathway.

1. glutamate racemase, EC 5.1.1.3
   L-Glutamate <=> D-Glutamate  (cytosol)
   Genes: 411470__SBML_DOT)SBML_DOT__peg_._2089 or 411470__SBML_DOT)SBML_DOT__peg_._2851 or 411470__SBML_DOT)SBML_DOT__peg_._3191

2. D-glutamate hydro-lyase (cyclizing; 5-oxo-D-proline-forming), EC 4.2.1.48
   D-Glutamate <=> H2O + 5-Oxo-D-proline  (cytosol)
   Genes: 411470__SBML_DOT)SBML_DOT__peg_._469

3. UDP-N-acetylmuramoyl-L-alanine:D-glutamate ligase(ADP-forming), EC 6.3.2.9
   ATP + UDP-N-acetylmuramoyl-L-alanine + D-Glutamate => UDP-N-acetylmuramoyl-L-alanyl-D-glutamate + Phosphate + ADP + H+  (cytosol)

4. UDP-N-acetylmuramate:L-alanine ligase (ADP-forming), EC 6.3.2.8
   L-Alanine + UDP-MurNAc + ATP => Phosphate + H+ + ADP + UDP-N-acetylmuramoyl-L-alanine  (cytosol)

Genes: 411470__SBML_DOT, SBML_DOT__peg_._469, SBML_DOT__peg_._2089, SBML_DOT__peg_._2851, SBML_DOT__peg_._3191